Valine, leucine and isoleucine degradation in Streptomyces coelicolor A3(2)
Subsystem of iKS1317_legacy (sulheim/iKS1317), a genome-scale metabolic model of Streptomyces coelicolor A3(2). It holds 11 reactions and 27 genes.
The model file names no subsystems; reactions are grouped by the subsystem or pathway that their identifiers have in BiGG, VMH, KEGG or MetaCyc, so a group may be only a fragment of its pathway.

- H2O + 2-Methylprop-2-enoyl-CoA => (S)-3-Hydroxyisobutyryl-CoA in the cytoplasm. 3-hydroxyacyl-CoA dehydratase (3-hydroxyisobutyryl-CoA) (EC 4.2.1.17), encoded by SCO4384 or SCO6732.
- Bicarbonate + ATP + 3-Methylbut-2-enoyl-CoA => H+ + Phosphate + 3-Methylglutaconyl-CoA + ADP in the cytoplasm. methylcrotonoyl-CoA carboxylase (EC 6.4.1.4), encoded by SCO2776 and SCO2777.
- H2O + 3-Methylglutaconyl-CoA <=> Hydroxymethylglutaryl-CoA in the cytoplasm. methylglutaconyl-CoA hydratase (EC 4.2.1.18), no gene assigned.
- CoA + NAD+ + 4-Methyl-2-oxopentanoate => CO2 + Isovaleryl-CoA + NADH in the cytoplasm. 2-oxoisovalerate dehydrogenase (acylating; 4-methyl-2-oxopentaoate) (EC 1.2.1, 1.2.1.25), encoded by ((SCO3816 and SCO3817) or (SCO3830 and SCO3831)) and (SCO3815 or SCO3829) and (SCO0884 or SCO2180 or SCO4919).
- CoA + NAD+ + 3-Methyl-2-oxobutanoate => CO2 + Isobutyryl-CoA + NADH in the cytoplasm. 2-oxoisovalerate dehydrogenase (acylating; 3-methyl-2-oxobutanoate) (EC 1.2.1.25), encoded by ((SCO3816 and SCO3817) or (SCO3830 and SCO3831)) and (SCO3815 or SCO3829) and (SCO0884 or SCO2180 or SCO4919).
- CoA + NAD+ + (S)-3-Methyl-2-oxopentanoate => CO2 + 2-Methylbutanoyl-CoA + NADH in the cytoplasm. 2-oxoisovalerate dehydrogenase (acylating; 3-methyl-2-oxopentanoate) (EC 1.2.1, 1.2.1.25), encoded by ((SCO3816 and SCO3817) or (SCO3830 and SCO3831)) and (SCO3815 or SCO3829) and (SCO0884 or SCO2180 or SCO4919).
- 2-Methylbutanoyl-CoA + FAD => FADH2 + trans-2-Methylbut-2-enoyl-CoA in the cytoplasm. acyl-CoA dehydrogenase (2-Methyl-butanoyl-CoA) (EC 1.3.99.3), encoded by SCO2779.
- H2O + trans-2-Methylbut-2-enoyl-CoA => (S)-3-Hydroxy-2-methylbutyryl-CoA in the cytoplasm. 2-Methylprop-2-enoyl-CoA (2-Methylbut-2-enoyl-CoA) (EC 4.2.1.17), encoded by SCO4384 or SCO6732.
- NAD+ + (S)-3-Hydroxy-2-methylbutyryl-CoA <=> H+ + 2-Methyl-3-acetoacetyl-CoA + NADH in the cytoplasm. 3-hydroxyacyl-CoA dehydrogenase (2-Methylacetoacetyl-CoA) (EC 1.1.1.178, 1.1.1.35), encoded by SCO6732.
- CoA + 2-Methyl-3-acetoacetyl-CoA <=> Acetyl-CoA + Propanoyl-CoA in the cytoplasm. acetyl-CoA C-acetyltransferase (EC 2.3.1.16, 2.3.1.9), encoded by SCO3079 or SCO4502 or SCO5399 or SCO6731 or SCO6788 or SCO1324 or SCO6027 or SCO6701 or SCO6967.
- NAD+ + H2O + (S)-Methylmalonate semialdehyde => 2 H+ + Methylmalonate + NADH in the cytoplasm. Aldehyde dehydrogenase (NAD+) (EC 1.2.1.3), encoded by SCO1706 or SCO3420 or SCO4913 or SCO5679.